# De Novo Triacylglycerol Biosynthesis TG(18:1(9Z)/22:5(7Z,10Z,13Z,16Z,19Z)/24:1(15Z)) (SMP0066619, PW067629)

Organism: Mus musculus
Category: Metabolic

## Description
A triglyceride (TG, triacylglycerol, TAG, or triacylglyceride) is an ester derived from glycerol and three fatty acids. Triglycerides are the main constituents of body fat in humans and other animals, as well as vegetable fat. They are also present in the blood to enable the bidirectional transference of adipose fat and blood glucose from the liver, and are a major component of human skin oils (Wikipedia). De novo biosynthesis of triglycerides is also known as the phosphatidic acid pathway, and it is mainly associated with the liver and adipose tissue. All membrane-localized enzymes are coloured dark green in the image. First, dihydroxyacetone phosphate (or glycerone phosphate) from glycolysis is used by the cytosolic enzyme glycerol-3-phosphate dehydrogenase [NAD(+)] to synthesize sn-glycerol 3-phosphate. Second, the mitochondrial outer membrane enzyme glycerol-3-phosphate acyltransferase esterifies an acyl-group to the sn-1 position of sn-glycerol 3-phosphate to form 1-acyl-sn-glycerol 3-phosphate (lysophosphatidic acid or LPA). The next three steps are localized to the endoplasmic reticulum membrane. The enzyme 1-acyl-sn-glycerol-3-phosphate acyltransferase converts LPA into phosphatidic acid (1,2-diacyl-sn-glycerol 3-phosphate) by esterifying an acyl-group to the sn-2 position of the glycerol backbone. Next, magnesium-dependent phosphatidate phosphatase catalyzes the conversion of phosphatidic acid into diacylglycerol. Last, the enzyme diacylglycerol O-acyltransferase synthesizes triacylglycerol from diacylglycerol and a fatty acyl-CoA.

## Reactions
1. NADH + Dihydroxyacetone phosphate + Hydrogen Ion => NAD + Glycerol 3-phosphate; catalysed by Glycerol-3-phosphate dehydrogenase [NAD(+)], cytoplasmic (Gpd1)
2. Oleoyl-CoA + Glycerol 3-phosphate => Coenzyme A + LPA(18:1(9Z)/0:0); catalysed by Glycerol-3-phosphate acyltransferase 1, mitochondrial (Gpam)
3. Transport: LPA(18:1(9Z)/0:0) [Mitochondrial Outer Membrane] => LPA(18:1(9Z)/0:0) [Endoplasmic Reticulum Membrane]
4. Clupanodonoyl-CoA + LPA(18:1(9Z)/0:0) => Coenzyme A + PA(18:1(9Z)/22:5(7Z,10Z,13Z,16Z,19Z)); catalysed by 1-acyl-sn-glycerol-3-phosphate acyltransferase beta (Agpat2)
5. Water + PA(18:1(9Z)/22:5(7Z,10Z,13Z,16Z,19Z)) => DG(18:1(9Z)/22:5(7Z,10Z,13Z,16Z,19Z)/0:0) + Phosphate; catalysed by Phosphatidate phosphatase LPIN1 (Lpin1)
6. Nervonoyl-CoA + DG(18:1(9Z)/22:5(7Z,10Z,13Z,16Z,19Z)/0:0) => Coenzyme A + TG(18:1(9Z)/22:5(7Z,10Z,13Z,16Z,19Z)/24:1(15Z)); catalysed by Diacylglycerol O-acyltransferase 1 (Dgat1)

## Linked pathways
Glycolysis via Dihydroxyacetone phosphate

## Proteins
Diacylglycerol O-acyltransferase 1 (Dgat1, Q9Z2A7); Glycerol-3-phosphate acyltransferase 1, mitochondrial (Gpam, Q61586); Phosphatidate phosphatase LPIN1 (Lpin1, Q91ZP3); 1-acyl-sn-glycerol-3-phosphate acyltransferase beta (Agpat2, Q8K3K7); Glycerol-3-phosphate dehydrogenase [NAD(+)], cytoplasmic (Gpd1, P13707)

## Metabolites
Clupanodonoyl-CoA; Coenzyme A; DG(18:1(9Z)/22:5(7Z,10Z,13Z,16Z,19Z)/0:0); Dihydroxyacetone phosphate; Glycerol 3-phosphate; Hydrogen Ion; LPA(18:1(9Z)/0:0); NAD; NADH; Nervonoyl-CoA; Oleoyl-CoA; PA(18:1(9Z)/22:5(7Z,10Z,13Z,16Z,19Z)); Phosphate; TG(18:1(9Z)/22:5(7Z,10Z,13Z,16Z,19Z)/24:1(15Z)); Water